# De Novo Triacylglycerol Biosynthesis TG(22:0/16:1(9Z)/18:1(9Z)) (SMP0019659, PW020534)

Organism: Homo sapiens
Category: Metabolic

## Summary
A triglyceride (TG, triacylglycerol, TAG, or triacylglyceride) is an ester derived from glycerol and three fatty acids. Triglycerides are the main constituents of body fat in humans and other animals, as well as vegetable fat. They are also present in the blood to enable the bidirectional transference of adipose fat and blood glucose from the liver, and are a major component of human skin oils. (Wikipedia) De novo biosynthesis of triglycerides is also known as the phosphatidic acid pathway, and it is mainly associated with the liver and adipose tissue. All membrane-localized enzymes are coloured dark green in the image. First, dihydroxyacetone phosphate (or glycerone phosphate) from glycolysis is used by the cytosolic enzyme glycerol-3-phosphate dehydrogenase [NAD(+)] to synthesize sn-glycerol 3-phosphate. Second, the mitochondrial outer membrane enzyme glycerol-3-phosphate acyltransferase esterifies an acyl-group to the sn-1 position of sn-glycerol 3-phosphate to form 1-acyl-sn-glycerol 3-phosphate (lysophosphatidic acid or LPA). The next three steps are localized to the endoplasmic reticulum membrane. The enzyme 1-acyl-sn-glycerol-3-phosphate acyltransferase converts LPA into phosphatidic acid (1,2-diacyl-sn-glycerol 3-phosphate) by esterifying an acyl-group to the sn-2 position of the glycerol backbone. Next, magnesium-dependent phosphatidate phosphatase catalyzes the conversion of phosphatidic acid into diacylglycerol. Last, the enzyme diacylglycerol O-acyltransferase synthesizes triacylglycerol from diacylglycerol and a fatty acyl-CoA.

## Steps
1. NADH + Dihydroxyacetone phosphate + Hydrogen Ion => NAD + Glycerol 3-phosphate; enzyme: Glycerol-3-phosphate dehydrogenase [NAD(+)], cytoplasmic (GPD1)
2. Docosanoyl-CoA + Glycerol 3-phosphate => Coenzyme A + LPA(22:0/0:0); enzyme: Glycerol-3-phosphate acyltransferase 1, mitochondrial (GPAM)
3. Palmitoleyl-CoA + LPA(22:0/0:0) => Coenzyme A + PA(22:0/16:1(9Z)); enzyme: 1-acyl-sn-glycerol-3-phosphate acyltransferase alpha (AGPAT1)
4. Water + PA(22:0/16:1(9Z)) => DG(22:0/16:1(9Z)/0:0) + Phosphate; enzyme: Phosphatidate phosphatase LPIN1 (LPIN1)
5. DG(22:0/16:1(9Z)/0:0) + Oleoyl-CoA => Coenzyme A + TG(22:0/16:1(9Z)/18:1(9Z)); enzyme: Diacylglycerol O-acyltransferase 1 (DGAT1)

## Linked pathways
Glycolysis via Dihydroxyacetone phosphate

## Proteins
Glycerol-3-phosphate acyltransferase 1, mitochondrial (GPAM, Q9HCL2); Glycerol-3-phosphate dehydrogenase [NAD(+)], cytoplasmic (GPD1, P21695); 1-acyl-sn-glycerol-3-phosphate acyltransferase alpha (AGPAT1, Q99943); Diacylglycerol O-acyltransferase 1 (DGAT1, O75907); Phosphatidate phosphatase LPIN1 (LPIN1, Q14693)

## Metabolites
Coenzyme A; DG(22:0/16:1(9Z)/0:0); Dihydroxyacetone phosphate; Docosanoyl-CoA; Glycerol 3-phosphate; Hydrogen Ion; LPA(22:0/0:0); NAD; NADH; Oleoyl-CoA; PA(22:0/16:1(9Z)); Palmitoleyl-CoA; Phosphate; TG(22:0/16:1(9Z)/18:1(9Z)); Water

## References
PMID 18238778, PMID 21873652, PMID 16214399, PMID 8944226, PMID 24549054, PMID 7772607, PMID 14702039, PMID 17974005